oleate beta-oxidation in an organism or community that the file does not name
Subsystem of C_beijerinckii_13821 (DriesClose/Validation-PaRMMoSaHN), a genome-scale metabolic model of an organism or community that the file does not name. It holds 108 reactions and 11 genes.

- CoA + 3-Oxoadipyl-CoA → Acetyl-CoA + Succinyl-CoA in the cytosol. Succinyl-CoA:acetyl-CoA C-acyltransferase (EC 2.3.1.9, 2.3.1.16), encoded by EGBHEG_13825 or EGBHEG_24725. KEGG R00829; MetaNetX MNXR94967.
- 2 Acetyl-CoA ⇌ CoA + Acetoacetyl-CoA in the cytosol. Acetyl-CoA:acetyl-CoA C-acetyltransferase (EC 2.3.1.16, 2.3.1.9), encoded by EGBHEG_13825 or EGBHEG_24725. KEGG R00238; MetaNetX MNXR95194.
- NAD + (S)-3-Hydroxybutyryl-CoA ⇌ H+ + NADH + Acetoacetyl-CoA in the cytosol. (S)-3-Hydroxybutanoyl-CoA:NAD+ oxidoreductase (EC 1.1.1.35), encoded by EGBHEG_23535. KEGG R01975; MetaNetX MNXR100541.
- Acetyl-CoA + Propionyl-CoA ⇌ CoA + 2-Methylacetoacetyl-CoA in the cytosol. acetyl-CoA:propanoyl-CoA 2-C-acetyltransferase (EC 2.3.1.9, 2.3.1.16), encoded by EGBHEG_13825 or EGBHEG_24725. KEGG R00927; MetaNetX MNXR95195.
- Acetyl-CoA + Butyryl-CoA ⇌ CoA + 3-Oxohexanoyl-CoA in the cytosol. butanoyl-CoA:acetyl-CoA C-butanoyltransferase (EC 2.3.1.9, 2.3.1.16), encoded by EGBHEG_13825 or EGBHEG_24725. KEGG R01177; MetaNetX MNXR95196.
- NAD + (S)-Hydroxyhexanoyl-CoA ⇌ H+ + NADH + 3-Oxohexanoyl-CoA in the cytosol. (S)-Hydroxyhexanoyl-CoA:NAD+ oxidoreductase (EC 1.1.1.35), encoded by EGBHEG_18890 or EGBHEG_23535. KEGG R04748; MetaNetX MNXR100543.
- Acetyl-CoA + Octanoyl-CoA ⇌ CoA + 3-Oxodecanoyl-CoA in the cytosol. Octanoyl-CoA:acetyl-CoA C-acyltransferase (EC 2.3.1.9, 2.3.1.16), encoded by EGBHEG_13825 or EGBHEG_24725. KEGG R03778; MetaNetX MNXR95198.
- NAD + (S)-Hydroxydecanoyl-CoA ⇌ H+ + NADH + 3-Oxodecanoyl-CoA in the cytosol. (S)-Hydroxydecanoyl-CoA:NAD+ oxidoreductase (EC 1.1.1.35), encoded by EGBHEG_18890 or EGBHEG_23535. KEGG R04743; MetaNetX MNXR100545.
- Acetyl-CoA + Myristoyl-CoA ⇌ CoA + 3-Oxopalmitoyl-CoA in the cytosol. myristoyl-CoA:acetylCoA C-myristoyltransferase (EC 2.3.1.9, 2.3.1.16), encoded by EGBHEG_13825 or EGBHEG_24725. KEGG R03991; MetaNetX MNXR95203.
- NAD + (S)-3-Hydroxyhexadecanoyl-CoA ⇌ H+ + NADH + 3-Oxopalmitoyl-CoA in the cytosol. (S)-3-Hydroxyhexadecanoyl-CoA:NAD+ oxidoreductase (EC 1.1.1.35), encoded by EGBHEG_18890 or EGBHEG_23535. KEGG R04737; MetaNetX MNXR100548.
- Acetyl-CoA + Decanoyl-CoA ⇌ CoA + 3-Oxododecanoyl-CoA in the cytosol. Decanoyl-CoA:acetyl-CoA C-acyltransferase (EC 2.3.1.9, 2.3.1.16), encoded by EGBHEG_13825 or EGBHEG_24725. KEGG R04742; MetaNetX MNXR95200.
- NAD + (S)-3-Hydroxydodecanoyl-CoA ⇌ H+ + NADH + 3-Oxododecanoyl-CoA in the cytosol. (S)-3-Hydroxydodecanoyl-CoA:NAD+ oxidoreductase (EC 1.1.1.35), encoded by EGBHEG_18890 or EGBHEG_23535. KEGG R04741; MetaNetX MNXR100546.
- Acetyl-CoA + Hexanoyl-CoA ⇌ CoA + 3-Oxooctanoyl-CoA in the cytosol. Hexanoyl-CoA:acetyl-CoA C-acyltransferase (EC 2.3.1.9, 2.3.1.16), encoded by EGBHEG_13825 or EGBHEG_24725. KEGG R04747; MetaNetX MNXR109092.
- NAD + (S)-Hydroxyoctanoyl-CoA ⇌ H+ + NADH + 3-Oxooctanoyl-CoA in the cytosol. (S)-Hydroxyoctanoyl-CoA:NAD+ oxidoreductase (EC 1.1.1.35), encoded by EGBHEG_18890 or EGBHEG_23535. KEGG R04745; MetaNetX MNXR100544.
- CoA + Benzoyl acetyl-CoA ⇌ H+ + Acetyl-CoA + Benzoyl-CoA in the cytosol. rxn03796 (EC 2.3.1.9, 2.3.1.16), encoded by EGBHEG_13825 or EGBHEG_24725. KEGG R05506; MetaNetX MNXR109642.
- Acetyl-CoA + Acyl-CoA ⇌ CoA + 3-Oxoacyl-CoA in the cytosol. Acyl-CoA:acetyl-CoA C-acyltransferase (EC 2.3.1.9, 2.3.1.16), encoded by EGBHEG_13825 or EGBHEG_24725. KEGG R00391; MetaNetX MNXR100928.
- NAD + (S)-3-Hydroxyacyl-CoA ⇌ H+ + NADH + 3-Oxoacyl-CoA in the cytosol. (3S)-3-Hydroxyacyl-CoA:NAD+ oxidoreductase (EC 1.1.1.35), encoded by EGBHEG_18890 or EGBHEG_23535. KEGG R01778; MetaNetX MNXR100551.
- Acetyl-CoA + Lauroyl-CoA ⇌ CoA + 3-Oxotetradecanoyl-CoA in the cytosol. Lauroyl-CoA:acetyl-CoA C-acyltransferase (EC 2.3.1.9, 2.3.1.16), encoded by EGBHEG_13825 or EGBHEG_24725. KEGG R03858; MetaNetX MNXR95201.
- H+ + NADH + 3-Oxotetradecanoyl-CoA → NAD + (S)-3-Hydroxytetradecanoyl-CoA in the cytosol. (S)-3-Hydroxytetradecanoyl-CoA:NAD+ oxidoreductase (EC 1.1.1.35), encoded by EGBHEG_18890 or EGBHEG_23535. KEGG R04739; MetaNetX MNXR100547.
- (S)-3-Hydroxytetradecanoyl-CoA ⇌ H2O + (2E)-Tetradecenoyl-CoA in the cytosol. (S)-3-Hydroxytetradecanoyl-CoA hydro-lyase (EC 4.2.1.74), encoded by EGBHEG_23555. KEGG R04740; MetaNetX MNXR97891.
- H+ + FAD + Myristoyl-CoA ⇌ FADH2 + (2E)-Tetradecenoyl-CoA in the cytosol. Tetradecanoyl-CoA:(acceptor) 2,3-oxidoreductase (EC 1.3.8.8), no gene assigned. KEGG R03990; MetaNetX MNXR95300.
- Acetyl-CoA + OPC6-CoA ⇌ CoA + 3-Oxo-OPC8-CoA in the cytosol. rxn07681 (EC 2.3.1.9, 2.3.1.16), encoded by EGBHEG_13825 or EGBHEG_24725. KEGG R07891; MetaNetX MNXR111474.
- NAD + 3-Hydroxy-OPC8-CoA ⇌ H+ + NADH + 3-Oxo-OPC8-CoA in the cytosol. rxn07680 (EC 1.1.1.35), encoded by EGBHEG_18890 or EGBHEG_23535. KEGG R07890; MetaNetX MNXR111473.
- Acetyl-CoA + OPC4-CoA ⇌ CoA + 3-Oxo-OPC6-CoA in the cytosol. rxn07685 (EC 2.3.1.9, 2.3.1.16), encoded by EGBHEG_13825 or EGBHEG_24725. KEGG R07895; MetaNetX MNXR111478.
- NAD + 3-Hydroxy-OPC6-CoA ⇌ H+ + NADH + 3-Oxo-OPC6-CoA in the cytosol. rxn07684 (EC 1.1.1.35), encoded by EGBHEG_18890 or EGBHEG_23535. KEGG R07894; MetaNetX MNXR111477.
- Acetyl-CoA + (+)-7-Isojasmonic acid CoA ⇌ CoA + 3-Oxo-OPC4-CoA in the cytosol. rxn07689 (EC 2.3.1.9, 2.3.1.16), encoded by EGBHEG_13825 or EGBHEG_24725. KEGG R07899; MetaNetX MNXR111482.
- NAD + 3-Hydroxy-OPC4-CoA ⇌ H+ + NADH + 3-Oxo-OPC4-CoA in the cytosol. rxn07688 (EC 1.1.1.35), encoded by EGBHEG_18890 or EGBHEG_23535. KEGG R07898; MetaNetX MNXR111481.
- Acetyl-CoA + (4Z,7Z,10Z,13Z,16Z,19Z)-Docosahexaenoyl-CoA ⇌ CoA + (6Z,9Z,12Z,15Z,18Z,21Z)-3-Oxotetracosahexa-6,9,12,15,18,21-enoyl-CoA in the cytosol. rxn07727 (EC 2.3.1.9, 2.3.1.16), encoded by EGBHEG_13825 or EGBHEG_24725. KEGG R07937; MetaNetX MNXR111520.
- NAD + (6Z,9Z,12Z,15Z,18Z,21Z)-3-Hydroxytetracosahexa-6,9,12,15,18,21- enoyl-CoA ⇌ H+ + NADH + (6Z,9Z,12Z,15Z,18Z,21Z)-3-Oxotetracosahexa-6,9,12,15,18,21-enoyl-CoA in the cytosol. rxn07726 (EC 1.1.1.35, 1.1.1.211), encoded by EGBHEG_18890 or EGBHEG_23535. KEGG R07936; MetaNetX MNXR111519.
- Acetyl-CoA + (4Z,7Z,10Z,13Z,16Z)-Docosapentaenoyl-CoA ⇌ CoA + (6Z,9Z,12Z,15Z,18Z)-3-Oxotetracosapenta-6,9,12,15,18-enoyl-CoA in the cytosol. rxn07743 (EC 2.3.1.9, 2.3.1.16), encoded by EGBHEG_13825 or EGBHEG_24725. KEGG R07953; MetaNetX MNXR111536.
- NAD + (6Z,9Z,12Z,15Z,18Z)-3-Hydroxytetracosapenta-6,9,12,15,18-enoyl-CoA ⇌ H+ + NADH + (6Z,9Z,12Z,15Z,18Z)-3-Oxotetracosapenta-6,9,12,15,18-enoyl-CoA in the cytosol. rxn07742 (EC 1.1.1.35, 1.1.1.211), encoded by EGBHEG_18890 or EGBHEG_23535. KEGG R07952; MetaNetX MNXR111535.
- CoA + 7-Methyl-3-oxo-6-octenoyl-CoA ⇌ Acetyl-CoA + 5-Methylhex-4-enoyl-CoA in the cytosol. 7-methyl-3-oxo-6-octenoyl-CoA:acetyl-CoA C-acyltransferase (EC 2.3.1.9, 2.3.1.16), encoded by EGBHEG_13825 or EGBHEG_24725. KEGG R08091; MetaNetX MNXR111670.
- CoA + 5-Methyl-3-oxo-4-hexenoyl-CoA ⇌ H+ + Acetyl-CoA + Dimethylacryloyl-CoA in the cytosol. 3-methylcrotonyl-CoA:acetyl-CoA C-acyltransferase (EC 2.3.1.9, 2.3.1.16), encoded by EGBHEG_13825 or EGBHEG_24725. KEGG R08095; MetaNetX MNXR111674.
- 3-Hydroxyisovaleryl-CoA ⇌ H2O + H+ + Dimethylacryloyl-CoA in the cytosol. 3-Hydroxyisopentyl-CoA hydro-lyase (EC 4.2.1.17), encoded by EGBHEG_23555. KEGG R04137; MetaNetX MNXR97882.
- ATP + CoA + Butyrate → PPi + H+ + AMP + Butyryl-CoA in the cytosol. Butanoate:CoA ligase (AMP-forming) (EC 6.2.1.3), encoded by EGBHEG_01720. KEGG R01176; MetaNetX MNXR106852.
- ATP + CoA + Palmitate → PPi + H+ + AMP + Palmitoyl-CoA in the cytosol. Palmitate:CoA ligase (AMP-forming) (EC 6.2.1.3), encoded by EGBHEG_01720. KEGG R01280; MetaNetX MNXR99153.
- H+ + FAD + Palmitoyl-CoA → FADH2 + (2E)-Hexadecenoyl-CoA in the cytosol. Palmitoyl-CoA:oxygen 2-oxidoreductase (EC 1.3.8.8), no gene assigned. KEGG R01279; MetaNetX MNXR95301.
- (S)-3-Hydroxyhexadecanoyl-CoA ⇌ H2O + (2E)-Hexadecenoyl-CoA in the cytosol. (S)-3-Hydroxyhexadecanoyl-CoA hydro-lyase (EC 4.2.1.74), encoded by EGBHEG_23555. KEGG R04738; MetaNetX MNXR97892.
- O2 + 2 Isobutyryl-CoA → 2 H2O + 2 Methacrylyl-CoA in the cytosol. 2-Methylpropanoyl-CoA:oxygen 2,3-oxidoreductase (EC 1.3.8.1), encoded by EGBHEG_05725 or EGBHEG_11625 or EGBHEG_14245 or EGBHEG_23550.
- H2O + Methacrylyl-CoA ⇌ (S)-3-Hydroxyisobutyryl-CoA in the cytosol. (S)-3-Hydroxyisobutyryl-CoA hydro-lyase (EC 4.2.1.17), encoded by EGBHEG_23555. MetaNetX MNXR97885.
- H2O + H+ + Methacrylyl-CoA ⇌ 3-Hydroxyisobutyryl-CoA in the cytosol. Enoyl-CoA hydratase (EC 4.2.1.17), encoded by EGBHEG_23555.
- (S)-3-Hydroxybutyryl-CoA ⇌ H2O + Crotonyl-CoA in the cytosol. (S)-3-Hydroxybutanoyl-CoA hydro-lyase (EC 4.2.1.55), encoded by EGBHEG_23555. KEGG R03026; MetaNetX MNXR97883.
- Crotonyl-CoA + FADH2 → H+ + FAD + Butyryl-CoA in the cytosol. Butanoyl-CoA:oxygen 2-oxidoreductase (EC 1.3.8.1), encoded by EGBHEG_05725 or EGBHEG_11625 or EGBHEG_14245 or EGBHEG_23550. KEGG R01175; MetaNetX MNXR95302.
- (R)-3-Hydroxybutanoyl-CoA ⇌ H2O + Crotonyl-CoA in the cytosol. (3R)-3-Hydroxybutanoyl-CoA hydro-lyase (EC 4.2.1.55), encoded by EGBHEG_23555. KEGG R03027; MetaNetX MNXR107898.
- H2O + H+ + Crotonyl-CoA ⇌ 3-Hydroxybutanoyl-CoA in the cytosol. rxn03874 (EC 4.2.1.55), encoded by EGBHEG_23555. KEGG R05595; MetaNetX MNXR109706.
- 3-Hydroxypropanoyl-CoA ⇌ H2O + Acrylyl-CoA in the cytosol. 3-Hydroxypropionyl-CoA hydro-lyase (EC 4.2.1.116), encoded by EGBHEG_23555. KEGG R03045; MetaNetX MNXR100691.
- O2 + 2 2-Methylbutyryl-CoA → 2 H2O + 2 Tiglyl-CoA in the cytosol. (S)-2-methylbutanoyl-CoA:oxygen 2,3-oxidoreductase (EC 1.3.8.1), encoded by EGBHEG_05725 or EGBHEG_11625 or EGBHEG_14245 or EGBHEG_23550.
- 2-methyl-3-hydroxy-butyryl-CoA ⇌ H2O + Tiglyl-CoA in the cytosol. (2S,3S)-3-Hydroxy-2-methylbutanoyl-CoA hydro-liase (EC 4.2.1.17), encoded by EGBHEG_23555. KEGG R04204; MetaNetX MNXR97894.
- H2O + H+ + Tiglyl-CoA ⇌ 3-Hydroxy-2-methyl-butyryl-CoA in the cytosol. Enoyl-CoA-hydratase-1 (EC 4.2.1.17), encoded by EGBHEG_23555.
- (S)-3-Hydroxydodecanoyl-CoA ⇌ H2O + (2E)-Dodecenoyl-CoA in the cytosol. (S)-3-Hydroxydodecanoyl-CoA hydro-lyase (EC 4.2.1.74), encoded by EGBHEG_23555. KEGG R04170; MetaNetX MNXR97890.
- H+ + FAD + Lauroyl-CoA ⇌ FADH2 + (2E)-Dodecenoyl-CoA in the cytosol. Lauroyl-CoA:(acceptor) 2,3-oxidoreductase (EC 1.3.8.8), no gene assigned. KEGG R03857; MetaNetX MNXR95299.
- (S)-Hydroxydecanoyl-CoA ⇌ H2O + (2E)-Decenoyl-CoA in the cytosol. (S)-Hydroxydecanoyl-CoA hydro-lyase (EC 4.2.1.74), encoded by EGBHEG_23555. KEGG R04744; MetaNetX MNXR97889.
- H+ + FAD + Decanoyl-CoA ⇌ FADH2 + (2E)-Decenoyl-CoA in the cytosol. Decanoyl-CoA:(acceptor) 2,3-oxidoreductase (EC 1.3.8.8), no gene assigned. KEGG R04754; MetaNetX MNXR109095.
- (S)-Hydroxyoctanoyl-CoA ⇌ H2O + (2E)-Octenoyl-CoA in the cytosol. (S)-Hydroxyoctanoyl-CoA hydro-lyase (EC 4.2.1.74), encoded by EGBHEG_23555. KEGG R04746; MetaNetX MNXR97888.
- H+ + FAD + Octanoyl-CoA ⇌ FADH2 + (2E)-Octenoyl-CoA in the cytosol. Octanoyl-CoA:oxygen 2-oxidoreductase (EC 1.3.8.8), no gene assigned. KEGG R03777; MetaNetX MNXR95304.
- (S)-Hydroxyhexanoyl-CoA ⇌ H2O + (2E)-Hexenoyl-CoA in the cytosol. (S)-Hydroxyhexanoyl-CoA hydro-lyase (EC 4.2.1.74), encoded by EGBHEG_23555. KEGG R04749; MetaNetX MNXR97886.
- H+ + FAD + Hexanoyl-CoA ⇌ FADH2 + (2E)-Hexenoyl-CoA in the cytosol. Hexanoyl-CoA:(acceptor) 2,3-oxidoreductase (EC 1.3.8.1), encoded by EGBHEG_05725 or EGBHEG_11625 or EGBHEG_14245 or EGBHEG_23550. KEGG R04751; MetaNetX MNXR109093.
- NAD + 3alpha,7alpha,24-Trihydroxy-5beta-cholestanoyl-CoA ⇌ H+ + NADH + 3alpha,7alpha-Dihydroxy-5beta-24-oxocholestanoyl-CoA in the cytosol. 3alpha,7alpha,24-trihydroxy-5beta-cholestanoyl-CoA:NAD+ oxidoreductase (EC 1.1.1.35), encoded by EGBHEG_23535. KEGG R04810; MetaNetX MNXR109134.
- CoA + 3alpha,7alpha-Dihydroxy-5beta-24-oxocholestanoyl-CoA → Propionyl-CoA + Chenodeoxyglycocholoyl-CoA in the cytosol. acetyl-CoA C-acyltransferase, putative / 3-ketoacyl-CoA thiolase, putative (EC 2.3.1.9, 2.3.1.16), encoded by EGBHEG_13825 or EGBHEG_24725.
- NAD + 3alpha,7alpha,12alpha,24-Tetrahydroxy-5beta-cholestanoyl-CoA ⇌ H+ + NADH + 3alpha,7alpha,12alpha-Trihydroxy-5beta-24-oxocholestanoyl-CoA in the cytosol. 3alpha,7alpha,12alpha,24-tetrahydroxy-5beta-cholestanoyl-CoA:NAD+ oxidoreductase (EC 1.1.1.35), encoded by EGBHEG_23535. KEGG R04812; MetaNetX MNXR109136.
- NAD + (24R,25R)-3alpha,7alpha,12alpha,24-Tetrahydroxy-5beta-cholestan-26- oyl-CoA ⇌ H+ + NADH + 3alpha,7alpha,12alpha-Trihydroxy-5beta-24-oxocholestanoyl-CoA in the cytosol. 3alpha,7alpha,12alpha,24-tetrahydroxy-5beta-cholestanoyl-CoA:NAD+ oxidoreductase (EC 1.1.1.35), encoded by EGBHEG_23535.
- NAD + (Hydroxymethylphenyl)succinyl-CoA ⇌ H+ + NADH + Benzoylsuccinyl-CoA in the cytosol. (3S)-3-Hydroxyacyl-CoA:NAD+ oxidoreductase (EC 1.1.1.35), encoded by EGBHEG_23535. KEGG R05575; MetaNetX MNXR109693.
- H2O + cis-2-Methyl-5-isopropylhexa-2,5-dienoyl-CoA ⇌ 3-Hydroxy-2,6-dimethyl-5-methylene-heptanoyl-CoA in the cytosol. cis-2-Methyl-5-isopropylhexa-2,5-dienoyl-CoA hydro-lyase (EC 4.2.1.17), encoded by EGBHEG_23555. KEGG R06411; MetaNetX MNXR110228.
- H2O + trans-2-Methyl-5-isopropylhexa-2,5-dienoyl-CoA ⇌ 3-Hydroxy-2,6-dimethyl-5-methylene-heptanoyl-CoA in the cytosol. trans-2-Methyl-5-isopropylhexa-2,5-dienoyl-CoA hydro-lyase (EC 4.2.1.17), encoded by EGBHEG_23555. KEGG R06412; MetaNetX MNXR110229.
- H+ + NADH + 3-Oxoadipyl-CoA → NAD + (3S)-3-Hydroxyadipyl-CoA in the cytosol. (S)-3-hydroxyacyl-CoA:NAD+ oxidoreductase (EC 1.1.1.35), encoded by EGBHEG_23535. KEGG R06941; MetaNetX MNXR100555.
- H2O + 5-Carboxy-2-pentenoyl-CoA ⇌ H+ + (3S)-3-Hydroxyadipyl-CoA in the cytosol. (3S)-3-hydroxyacyl-CoA hydro-lyase (EC 4.2.1.17), encoded by EGBHEG_23555. MetaNetX MNXR110666.
- ATP + CoA + fa1 → PPi + AMP + fa1coa in the cytosol. FACOAL140(ISO) (EC 6.2.1.3), encoded by EGBHEG_01720.
- ATP + CoA + fa4 → PPi + AMP + fa4coa in the cytosol. FACOAL150(anteiso) (EC 6.2.1.3), encoded by EGBHEG_01720.
- ATP + CoA + fa3 → PPi + AMP + fa3coa in the cytosol. FACOAL150(ISO) (EC 6.2.1.3), encoded by EGBHEG_01720.
- ATP + CoA + fa6 → PPi + AMP + fa6coa in the cytosol. FACOAL160(ISO) (EC 6.2.1.3), encoded by EGBHEG_01720.
- ATP + CoA + fa12 → PPi + AMP + fa12coa in the cytosol. FACOAL170(anteiso) (EC 6.2.1.3), encoded by EGBHEG_01720.
- ATP + CoA + fa11 → PPi + AMP + fa11coa in the cytosol. FACOAL170(ISO) (EC 6.2.1.3), encoded by EGBHEG_01720.
- ATP + CoA + Myristic acid → PPi + H+ + AMP + Myristoyl-CoA in the cytosol. acyl-coenzyme A ligase (EC 6.2.1.3), encoded by EGBHEG_01720.
- (S)-3-Hydroxyacyl-CoA ⇌ H2O + trans-2-Enoyl-CoA in the cytosol. (3S)-3-Hydroxyacyl-CoA hydro-lyase (EC 4.2.1.74), encoded by EGBHEG_23555. KEGG R02685; MetaNetX MNXR107667.
- (R)-3-Hydroxyacyl-CoA ⇌ H2O + cis-2,3-Dehydroacyl-CoA in the cytosol. (3R)-3-Hydroxyacyl-CoA hydro-lyase (EC 4.2.1.17), encoded by EGBHEG_23555. KEGG R03224; MetaNetX MNXR108030.
- 3-Hydroxy-OPC8-CoA ⇌ H2O + trans-2-Enoyl-OPC8-CoA in the cytosol. rxn07679 (EC 4.2.1.74), encoded by EGBHEG_23555. KEGG R07889; MetaNetX MNXR111472.
- 3-Hydroxy-OPC6-CoA ⇌ H2O + trans-2-Enoyl-OPC6-CoA in the cytosol. rxn07683 (EC 4.2.1.74), encoded by EGBHEG_23555. KEGG R07893; MetaNetX MNXR111476.
- 3-Hydroxy-OPC4-CoA ⇌ H2O + trans-2-Enoyl-OPC4-CoA in the cytosol. rxn07687 (EC 4.2.1.74), encoded by EGBHEG_23555. KEGG R07897; MetaNetX MNXR111480.
- H2O + (2E)-5-Methylhexa-2,4-dienoyl-CoA ⇌ 3-Hydroxy-5-methylhex-4-enoyl-CoA in the cytosol. 3-hydroxy-5-methylhex-4-enoyl-CoA hydro-lyase (EC 4.2.1.17), encoded by EGBHEG_23555. KEGG R08093; MetaNetX MNXR111672.
- NAD + 3-Hydroxy-5-methylhex-4-enoyl-CoA ⇌ H+ + NADH + 5-Methyl-3-oxo-4-hexenoyl-CoA in the cytosol. 3-hydroxy-5-methylhex-4-enoyl-CoA:NAD+ oxidoreductase (EC 1.1.1.35), encoded by EGBHEG_23535. KEGG R08094; MetaNetX MNXR111673.
- (S)-3-Hydroxyoctadecanoyl-CoA ⇌ H2O + (2E)-Octadecenoyl-CoA in the cytosol. 3-hydroxyacyl-CoA dehydratase (3-hydroxyoctadecanoyl-CoA) (EC 4.2.1.17), encoded by EGBHEG_23555.
- ATP [cytosol] + CoA [cytosol] + H+ [extracellular space] + Decanoate [extracellular space] → PPi [cytosol] + 2 H+ [cytosol] + AMP [cytosol] + Decanoyl-CoA [cytosol]. fatty-acid-CoA ligase (decanoate transport via vectoral Co-A coupling) (EC 6.2.1.3), encoded by EGBHEG_01720.
- ATP [cytosol] + CoA [cytosol] + H+ [extracellular space] + ddca [extracellular space] → PPi [cytosol] + 2 H+ [cytosol] + AMP [cytosol] + Lauroyl-CoA [cytosol]. fatty-acid-CoA ligase (dodecanoate transport via vectoral Co-A coupling) (EC 6.2.1.3), encoded by EGBHEG_01720.
- ATP [cytosol] + CoA [cytosol] + H+ [extracellular space] + Myristic acid [extracellular space] → PPi [cytosol] + 2 H+ [cytosol] + AMP [cytosol] + Myristoyl-CoA [cytosol]. fatty-acid-CoA ligase (tetradecanoate transport via vectoral Co-A coupling) (EC 6.2.1.3), encoded by EGBHEG_01720.
- ATP [cytosol] + CoA [cytosol] + H+ [extracellular space] + tetradecenoate [extracellular space] → PPi [cytosol] + H+ [cytosol] + AMP [cytosol] + Tetradecenoyl-CoA [cytosol]. fatty-acid-CoA ligase (tetradecenoate transport via vectoral Co-A coupling) (EC 6.2.1.3), encoded by EGBHEG_01720.
- ATP [cytosol] + CoA [cytosol] + H+ [extracellular space] + Palmitate [extracellular space] → PPi [cytosol] + 2 H+ [cytosol] + AMP [cytosol] + Palmitoyl-CoA [cytosol]. fatty-acid-CoA ligase (hexadecanoate transport via vectoral Co-A coupling) (EC 6.2.1.3), encoded by EGBHEG_01720.
- ATP [cytosol] + CoA [cytosol] + H+ [extracellular space] + hexadecenoate [extracellular space] → PPi [cytosol] + H+ [cytosol] + AMP [cytosol] + Hexadecenoyl-CoA [cytosol]. fatty-acid-CoA ligase (hexadecenoate transport via vectoral Co-A coupling) (EC 6.2.1.3), encoded by EGBHEG_01720.
- ATP [cytosol] + CoA [cytosol] + H+ [extracellular space] + ocdca [extracellular space] → PPi [cytosol] + 2 H+ [cytosol] + AMP [cytosol] + strcoa [cytosol]. fatty-acid-CoA ligase (octadecanoate transport via vectoral Co-A coupling) (EC 6.2.1.3), encoded by EGBHEG_01720.
- ATP [cytosol] + CoA [cytosol] + H+ [extracellular space] + octadecenoate [extracellular space] → PPi [cytosol] + H+ [cytosol] + AMP [cytosol] + Octadecenoyl-CoA [cytosol]. fatty-acid-CoA ligase (octadecenoate transport via vectoral Co-A coupling) (EC 6.2.1.3), encoded by EGBHEG_01720.
- ATP [cytosol] + CoA [cytosol] + H+ [extracellular space] + Hexanoate [extracellular space] → PPi [cytosol] + 2 H+ [cytosol] + AMP [cytosol] + Hexanoyl-CoA [cytosol]. fatty-acid-CoA ligase (hexanoate transport via vectoral Co-A coupling) (EC 6.2.1.3), encoded by EGBHEG_01720.
- ATP [cytosol] + CoA [cytosol] + H+ [extracellular space] + octanoate [extracellular space] → PPi [cytosol] + 2 H+ [cytosol] + AMP [cytosol] + Octanoyl-CoA [cytosol]. fatty-acid-CoA ligase (octanoate transport via vectoral Co-A coupling) (EC 6.2.1.3), encoded by EGBHEG_01720.
- NAD + (S)-3-Hydroxyoctadecanoyl-CoA → H+ + NADH + 3-Oxostearoyl-CoA in the cytosol. 3-hydroxyacyl-CoA dehydrogenase (3-oxooctadecanoyl-CoA) (EC 1.1.1.35), encoded by EGBHEG_23535.
- CoA + 3-Oxostearoyl-CoA → H+ + Acetyl-CoA + Palmitoyl-CoA in the cytosol. 3-ketoacyl-CoA thiolase (EC 2.3.1.9, 2.3.1.16), encoded by EGBHEG_13825 or EGBHEG_24725.
- ATP + CoA + octanoate → PPi + H+ + AMP + Octanoyl-CoA in the cytosol. octanoyl-CoA ligase (EC 6.2.1.3), encoded by EGBHEG_01720. MetaNetX MNXR99205.
- ATP + CoA + octadecynoate → PPi + AMP + Octadecynoyl-CoA in the cytosol. fatty-acid--CoA ligase (octadecynoate) (EC 6.2.1.3), encoded by EGBHEG_01720.
- ATP + CoA + ocdca → PPi + H+ + AMP + strcoa in the cytosol. acyl-coenzyme A ligase (EC 6.2.1.3), encoded by EGBHEG_01720. MetaNetX MNXR99164.
- ATP + CoA + ddca → PPi + H+ + AMP + Lauroyl-CoA in the cytosol. acyl-coenzyme A ligase (EC 6.2.1.3), encoded by EGBHEG_01720. MetaNetX MNXR120051.
- ATP + CoA + Decanoate → PPi + H+ + AMP + Decanoyl-CoA in the cytosol. fatty-acid--CoA ligase (decanoate), peroxisomal (EC 6.2.1.3), encoded by EGBHEG_01720. MetaNetX MNXR118203.
- ATP + CoA + Fatty acid (Iso-C16:1) ⇌ PPi + H+ + AMP + Iso-C16:1 CoA in the cytosol. fatty-acid--CoA ligase (Iso-C16:1) (EC 6.2.1.3), encoded by EGBHEG_01720.
- ATP + CoA + Fatty acid (Anteiso-C17:1) ⇌ PPi + H+ + AMP + Anteiso-C17:1 CoA in the cytosol. fatty-acid--CoA ligase (anteiso-C17:1) (EC 6.2.1.3), encoded by EGBHEG_01720.
- ATP + CoA + Fatty acid (Iso-C17:1) ⇌ PPi + H+ + AMP + Iso-C17:1 CoA in the cytosol. fatty-acid--CoA ligase (Iso-C17:1) (EC 6.2.1.3), encoded by EGBHEG_01720.
- ATP + CoA + fa1 → PPi + AMP + Iso-C14:0 CoA in the cytosol. fatty-acid--CoA ligase (Iso-C14:0) (EC 6.2.1.3), encoded by EGBHEG_01720.
- ATP + CoA + fa4 → PPi + AMP + Anteiso-C15:0 CoA in the cytosol. fatty-acid--CoA ligase (anteiso-C15:0) (EC 6.2.1.3), encoded by EGBHEG_01720.
- ATP + CoA + fa3 → PPi + AMP + Iso-C15:0 CoA in the cytosol. fatty-acid--CoA ligase (Iso-C15:0) (EC 6.2.1.3), encoded by EGBHEG_01720.
- ATP + CoA + fa6 → PPi + AMP + Iso-C16:0 CoA in the cytosol. fatty-acid--CoA ligase (Iso-C16:0) (EC 6.2.1.3), encoded by EGBHEG_01720.
- ATP + CoA + fa11 → PPi + AMP + Iso-C17:0 CoA in the cytosol. fatty-acid--CoA ligase (Iso-C17:0) (EC 6.2.1.3), encoded by EGBHEG_01720.
- ATP + CoA + Oleate → PPi + H+ + AMP + cis-octadec-9-enoyl-coa in the cytosol. acyl coa transferase (c18:1(c9)) (EC 6.2.1.3), encoded by EGBHEG_01720. MetaNetX MNXR122919.
- NAD + (2R)-3-hydroxy-2-methylpropanoate ⇌ H+ + NADH + (2S)-2-methyl-3-oxopropanoate in the cytosol. 3-Hydroxy-2-methylpropanoate:NAD+ oxidoreductase (EC 1.1.1.35), encoded by EGBHEG_20250 or EGBHEG_23535.

Genes: EGBHEG_13825, EGBHEG_24725, EGBHEG_05725, EGBHEG_11625, EGBHEG_14245, EGBHEG_23550, EGBHEG_01720, EGBHEG_23535, EGBHEG_23555, EGBHEG_18890, EGBHEG_20250